Generated by homology with MetaCyc database (JunGeng/Microbiota-D3): superpathway of fermentation (Chlamydomonas reinhardtii)
Organism: Phocaeicola vulgatus ATCC 8482
4 reactions and 4 genes.

1. acetate kinase, EC 2.7.2.1
   acetate + ATP ⇌ acetyl phosphate + ADP  (system)
   Genes: BVU_RS02675
   Rhea 11355; KEGG R00315

2. phosphate acetyltransferase;phosphotransacetylase, EC 2.3.1.8
   acetyl-CoA + phosphate ⇌ acetyl phosphate + CoA  (system)
   Genes: pta
   Rhea 19524; KEGG R00230

3. pyruvate formate-lyase;pyruvate formate lyase, EC 2.3.1.54
   acetyl-CoA + formate ⇌ CoA + pyruvate  (system)
   Genes: pflB
   Rhea 11847; KEGG R00212

4. D-lactate dehydrogenase, EC 1.1.1.28
   NADH + H+ + pyruvate → (R)-lactate + NAD+  (system)
   Genes: BVU_RS12585
   Rhea 16371; KEGG R00704

Genes: BVU_RS12585, BVU_RS02675, pflB, pta